One subsystem of filtered-Reactions.tbl (DriesClose/Validation-PaRMMoSaHN), a genome-scale metabolic model of an organism or community that the file does not name: 3 reactions and 1 gene.

1. S-Adenosyl-L-methionine:uroporphyrin-III C-methyltransferase, EC 2.1.1.107
   2 S-Adenosyl-L-methionine + UroporphyrinogenIII <-> H+ + 2 S-Adenosyl-homocysteine + Precorrin 2  (cytosol)
   Genes: BPNJPA_05215

2. S-adenosyl-L-methionine:uroporphyrinogen-III C-methyltransferase, EC 2.1.1.107
   S-Adenosyl-L-methionine + UroporphyrinogenIII <-> H+ + S-Adenosyl-homocysteine + Precorrin 1  (cytosol)
   Genes: BPNJPA_05215

3. S-adenosyl-L-methionine:precorrin-1 C-methyltransferase, EC 2.1.1.107
   S-Adenosyl-L-methionine + Precorrin 1 <-> S-Adenosyl-homocysteine + Precorrin 2  (cytosol)
   Genes: BPNJPA_05215

Subsystem: factor 430 biosynthesis